Alanine and aspartate metabolism in Acinetobacter radioresistens NIPH 2130
Subsystem of AGORA2 Acinetobacter radioresistens NIPH 2130, a genome-scale metabolic model of Acinetobacter radioresistens NIPH 2130, version 2.01. It holds 9 reactions and 11 genes.

1. Alanine Racemase (ALAR), EC 5.1.1.1
   L-alanine <-> D-alanine  (cytosol)
   Genes: 1217674.3.459.peg

2. D-alanine--D-alanine ligase (EC 6.3.2.4) (ALAALA)
   2 D-alanine + ATP -> ADP + D-Alanyl-D-alanine + H+ + phosphate  (cytosol)

3. D-Amino acid dehydrogenase (DAAD), EC 1.4.99.1
   D-alanine + FAD + H2O -> FADH2 + Ammonium + Pyruvate  (cytosol)
   Genes: g.31202.CDS.759

4. N-Acetyl-L-Aspartate Amidohydrolase (NACASPAH), EC 3.5.1.15
   N-acetyl-L-aspartate(2-) + H2O -> Acetate + L-aspartate  (cytosol)
   Genes: g.31202.CDS.1667

5. Argininosuccinate Synthase (ARGSS), EC 6.3.4.5
   L-aspartate + ATP + L-citrulline -> AMP + N(omega)-(L-Arginino)succinate + H+ + Diphosphate  (cytosol)
   Genes: 1217674.3.2387_23.peg

6. Argininosuccinate Lyase (ARGSL), EC 4.3.2.1
   N(omega)-(L-Arginino)succinate <-> L-arginine + Fumarate  (cytosol)
   Genes: 1217674.3.1402_26.peg or 1217674.3.563_25.peg

7. L-aspartase (ASPT), EC 4.3.1.1
   L-aspartate -> Fumarate + Ammonium  (cytosol)
   Genes: 1217674.3.peg.524

8. Aspartate Transaminase (ASPTA), EC 2.6.1.1
   2-Oxoglutarate + L-aspartate <-> L-glutamate + Oxaloacetate  (cytosol)
   Genes: 1217674.3.1652.peg or 1217674.3.223.peg

9. L-Asparagine Amidohydrolase / Cyanoamino Acid Metabolism / Nitrogen Metabolism Ec:3.5.1.1 Ec:3.5.1.38 (r0127)
   L-asparagine + H2O -> L-aspartate + Ammonium  (cytosol)
   Genes: 1217674.3.1239_16.peg or 1217674.3.1778_15.peg

Genes: 1217674.3.459.peg, 1217674.3.1402_26.peg, 1217674.3.563_25.peg, 1217674.3.2387_23.peg, 1217674.3.peg.524, 1217674.3.1652.peg, 1217674.3.223.peg, g.31202.CDS.759, g.31202.CDS.1667, 1217674.3.1239_16.peg, 1217674.3.1778_15.peg